One subsystem of S77_minglc_871_04-11-2021 (andreas-wagner-uzh/community-assembly-2022), a genome-scale metabolic model of an organism or community that the file does not name: 3 reactions.
The model file names no subsystems; reactions are grouped by the subsystem or pathway that their identifiers have in BiGG, VMH, KEGG or MetaCyc, so a group may be only a fragment of its pathway.

reaction | equation | compartment | EC | gene rule | PMID
D-Xylonolactone lactonohydrolase | H2O + D-Xylonolactone ⇌ D-Xylonate | cytosol | - | - | -
rxn07491 | NADP + galctn-L ⇌ NADPH + H+ + galur | cytosol | - | - | -
Xylitol:NADP+ 4-oxidoreductase (L-xylulose-forming) | NADP + Xylitol ⇌ NADPH + H+ + xylu-L | cytosol | - | - | -

Subsystem: Pentose and glucuronate interconversions